Path2Models BMID000000140920: beta-Alanine metabolism
Organism: Rahnella aquatilis (strain ATCC 33071 / DSM 4594 / JCM 1683 / NBRC 105701 / NCIMB 13365 / CIP 78.65)
6 reactions and 7 genes.
The model assigns no subsystems; reactions are grouped by the KEGG pathway of their KEGG reaction, so a group may be only a fragment of its pathway. Arrows are two-way because the pipeline did not curate directions.

- H(+) + 5'-S-methyl-5'-thioadenosine + spermine(4+) <=> spermidine(3+) + S-adenosylmethioninaminium in the intracellular. S-adenosylmethioninamine:spermidine 3-aminopropyltransferase (EC 2.5.1.16, 2.5.1.22), encoded by Rahaq2_3781.
- H2O + acryloyl-CoA(4-) <=> 3-hydroxypropanoyl-CoA(4-) in the intracellular. 3-Hydroxypropionyl-CoA hydro-lyase (EC 4.2.1.116, 4.2.1.17), encoded by Rahaq2_1281 or Rahaq2_2102 or Rahaq2_4267.
- 3-oxopropanoate + L-glutamate <=> beta-alanine zwitterion + 2-oxoglutarate in the intracellular. beta-alanine:2-oxoglutarate aminotransferase (EC 2.6.1.19, 2.6.1.55), encoded by Rahaq2_4710.
- H(+) + diphosphate(3-) + AMP + (R)-pantothenate <=> beta-alanine zwitterion + ATP + (R)-pantoate in the intracellular. (R)-Pantoate:beta-alanine ligase (AMP-forming) (EC 6.3.2.1), encoded by Rahaq2_3757.
- H(+) + L-aspartate(1-) <=> CO(2) + beta-alanine zwitterion in the intracellular. L-aspartate 1-carboxy-lyase (beta-alanine-forming) (EC 4.1.1.11, 4.1.1.15), encoded by Rahaq2_3758.
- 3-oxopropanoate + L-alanine zwitterion <=> beta-alanine zwitterion + pyruvate in the intracellular. L-Alanine:3-oxopropanoate aminotransferase (EC 2.6.1.18), encoded by Rahaq2_4710.

Genes: Rahaq2_3781, Rahaq2_1281, Rahaq2_2102, Rahaq2_4267, Rahaq2_4710, Rahaq2_3757, Rahaq2_3758